Lactobacillus crispatus strain UMNLC25 (Tjmoutinho/Lactobacillus): Streptomycin biosynthesis
Organism: Lactobacillus crispatus
5 reactions and 10 genes.
The model file names no subsystems; reactions are grouped by the subsystem or pathway that their identifiers have in BiGG, VMH, KEGG or MetaCyc, so a group may be only a fragment of its pathway.

reaction | equation | compartment | EC | gene rule | PMID
dTTP:alpha-D-glucose-1-phosphate thymidylyltransferase | Glucose-1-phosphate + TTP ⇌ PPi + dTDPglucose | cytosol | 2.7.7.24 | 47770__SBML_DOTXSBML_DOT__peg_._1211 or 47770__SBML_DOTXSBML_DOT__peg_._1365 | -
dTDPglucose 4,6-hydro-lyase | dTDPglucose → H2O + dTDP-4-oxo-6-deoxy-D-glucose | cytosol | 4.2.1.46 | 47770__SBML_DOTXSBML_DOT__peg_._1210 or 47770__SBML_DOTXSBML_DOT__peg_._1366 | -
dTDP-4-dehydro-6-deoxy-D-glucose 3,5-epimerase | dTDP-4-oxo-6-deoxy-D-glucose ⇌ dTDP-4-oxo-L-rhamnose | cytosol | 5.1.3.13 | 47770__SBML_DOTXSBML_DOT__peg_._1212 or 47770__SBML_DOTXSBML_DOT__peg_._1364 | -
dTDP-6-deoxy-L-mannose:NADP+ 4-oxidoreductase | NADP + dTDP-rhamnose ⇌ NADPH + H+ + dTDP-4-oxo-L-rhamnose | cytosol | 1.1.1.133 | (47770__SBML_DOTXSBML_DOT__peg_._1213 or 47770__SBML_DOTXSBML_DOT__peg_._1363) or (47770__SBML_DOTXSBML_DOT__peg_._1213 or 47770__SBML_DOTXSBML_DOT__peg_._1363) | -
ATP:streptomycin 6-phosphotransferase | ATP + Streptomycin ⇌ ADP + Streptomycin 6-phosphate | cytosol | 2.7.1.72 | 47770__SBML_DOTXSBML_DOT__peg_._733 or 47770__SBML_DOTXSBML_DOT__peg_._734 | -

Genes: 47770__SBML_DOTXSBML_DOT__peg_._1212, 47770__SBML_DOTXSBML_DOT__peg_._1364, 47770__SBML_DOTXSBML_DOT__peg_._1210, 47770__SBML_DOTXSBML_DOT__peg_._1366, 47770__SBML_DOTXSBML_DOT__peg_._1211, 47770__SBML_DOTXSBML_DOT__peg_._1365, 47770__SBML_DOTXSBML_DOT__peg_._733, 47770__SBML_DOTXSBML_DOT__peg_._734, 47770__SBML_DOTXSBML_DOT__peg_._1213, 47770__SBML_DOTXSBML_DOT__peg_._1363